One subsystem of Lactobacillus_SEED_model (SystemsBioinformatics/pub-data), a genome-scale metabolic model of an organism or community that the file does not name: 6 reactions and 1 gene.
The model file names no subsystems; reactions are grouped by the subsystem or pathway that their identifiers have in BiGG, VMH, KEGG or MetaCyc, so a group may be only a fragment of its pathway.

1. hydroxycinnamoyl CoA anthocyanidin 3 5 diglucoside 5 O glucoside 6 O hydroxycinnamoyltransferase, EC 2.3.1.153
   4-Coumaroyl-CoA + Pelargonin <=> CoA + Pelargonidin 3-O-beta-D-glucoside 5-O-(6-coumaroyl-beta-D-glucoside)  (cytosol_0)
   Genes: NC_004567.2_prot_YP_004888482.1_386
   Note: PROTEIN_ASSOCIATION:NC_004567.2_prot_YP_004888482.1_386

2. hydroxycinnamoyl CoA anthocyanidin 3 5 diglucoside 5 O glucoside 6 O hydroxycinnamoyltransferase, EC 2.3.1.153
   Caffeoyl-CoA + Cyanin <=> CoA + Cyanidin 3-glucoside 5-caffeoylglucoside  (cytosol_0)
   Genes: NC_004567.2_prot_YP_004888482.1_386
   Note: PROTEIN_ASSOCIATION:NC_004567.2_prot_YP_004888482.1_386

3. hydroxycinnamoyl CoA anthocyanidin 3 5 diglucoside 5 O glucoside 6 O hydroxycinnamoyltransferase, EC 2.3.1.153
   Caffeoyl-CoA + Delphin <=> CoA + Delphinidin 3-glucoside 5-caffoyl-glucoside  (cytosol_0)
   Genes: NC_004567.2_prot_YP_004888482.1_386
   Note: PROTEIN_ASSOCIATION:NC_004567.2_prot_YP_004888482.1_386

4. hydroxycinnamoyl CoA anthocyanidin 3 5 diglucoside 5 O glucoside 6 O hydroxycinnamoyltransferase, EC 2.3.1.153
   4-Coumaroyl-CoA + Delphin <=> CoA + Delphinidin 3-O-beta-D-glucoside 5-O-(6-coumaroyl-beta-D-glucoside)  (cytosol_0)
   Genes: NC_004567.2_prot_YP_004888482.1_386
   Note: PROTEIN_ASSOCIATION:NC_004567.2_prot_YP_004888482.1_386

5. hydroxycinnamoyl CoA anthocyanidin 3 5 diglucoside 5 O glucoside 6 O hydroxycinnamoyltransferase, EC 2.3.1.153
   Pelargonin + Caffeoyl-CoA <=> CoA + Pelargonidin 3-glucoside 5-caffeoylglucoside  (cytosol_0)
   Genes: NC_004567.2_prot_YP_004888482.1_386
   Note: PROTEIN_ASSOCIATION:NC_004567.2_prot_YP_004888482.1_386

6. hydroxycinnamoyl CoA anthocyanidin 3 5 diglucoside 5 O glucoside 6 O hydroxycinnamoyltransferase, EC 2.3.1.153
   4-Coumaroyl-CoA + Cyanin <=> CoA + Cyanidin 3-O-beta-D-glucoside 5-O-(6-coumaroyl-beta-D-glucoside)  (cytosol_0)
   Genes: NC_004567.2_prot_YP_004888482.1_386
   Note: PROTEIN_ASSOCIATION:NC_004567.2_prot_YP_004888482.1_386

Subsystem: Anthocyanin biosynthesis